Vitamin B6 metabolism in an organism that the file does not name
Subsystem of Bacteroides_vulgatus (ChildrenGutMicrobialGEMs), a genome-scale metabolic model of an organism that the file does not name. It holds 12 reactions.

reaction | equation | compartment | EC | gene rule | PMID
rxn00124: ATP:pyridoxal 5'-phosphotransferase | ATP + Pyridoxal <=> ADP + Pyridoxal phosphate | cytosol | 2.7.1.35 | - | -
rxn01807: ATP:pyridoxal 5'-phosphotransferase | ATP + PM <=> ADP + Pyridoxamine phosphate | cytosol | 2.7.1.35 | - | -
rxn00208: Pyridoxamine-5'-phosphate:oxygen oxidoreductase (deaminating) | H2O + O2 + Pyridoxamine phosphate => Pyridoxal phosphate + NH3 + H2O2 | cytosol | 1.4.3.5 | - | -
rxn01396: ATP:pyridoxal 5'-phosphotransferase | ATP + Pyridoxol <=> ADP + Pyridoxine phosphate | cytosol | 2.7.1.- | - | -
rxn00209: Pyridoxine 5-phosphate:oxygen oxidoreductase (deaminating) | O2 + Pyridoxine phosphate => Pyridoxal phosphate + H2O2 | cytosol | 1.4.3.5 | - | -
rxn03446: O-Phospho-4-hydroxy-L-threonine phospho-lyase (adding water) | H2O + 4-(Phosphonooxy)-threonine => H+ + Phosphate + 4-Hydroxy-L-threonine | cytosol | 4.2.3.1 | - | -
rxn01331: D-erythrose 4-phosphate:NAD+ oxidoreductase | H2O + NAD + D-Erythrose4-phosphate => 2 H+ + NADH + 4-Phosphoerythronate | cytosol | 1.2.1.72 | - | -
rxn02939: 4-phospho-D-erythronate:NAD+ 2-oxidoreductase | NAD + 4-Phosphoerythronate <=> H+ + NADH + 2-Oxo-3-hydroxy-4-phosphobutanoate | cytosol | 1.1.1.290 | - | -
rxn03445: O-Phospho-4-hydroxy-L-threonine:2-oxoglutarate aminotransferase | 2-Oxoglutarate + 4-(Phosphonooxy)-threonine <=> L-Glutamate + 2-Oxo-3-hydroxy-4-phosphobutanoate | cytosol | 2.6.1.52 | - | -
rxn03951: NAD-dependent threonine 4-phosphate dehydrogenase | NAD + 4-(Phosphonooxy)-threonine <=> H+ + NADH + 2-Amino-3-oxo-4-phosphonooxybutyrate | cytosol | 1.1.1.262 | - | -
rxn05116 | H+ + 2-Amino-3-oxo-4-phosphonooxybutyrate => CO2 + 3-Amino-2-oxopropyl phosphate | cytosol | - | unknown gene | -
rxn04070: pyridoxine 5'-phosphate synthase | 1-deoxy-D-xylulose5-phosphate + 3-Amino-2-oxopropyl phosphate => 2 H+ + 2 H2O + Phosphate + Pyridoxine phosphate | cytosol | 2.6.99.2 | - | -